# Glycerolipid metabolism - Cellulophaga lytica DSM 7489
KEGG pathway cly00561
Organism: Cellulophaga lytica DSM 7489 (Prokaryotes > Bacteria > Bacteroidota > Cellulophaga)
Genes are placed on KEGG's reference pathway by orthology. The organism may not use every step.
Class: Metabolism > Lipid metabolism

[Reactions]
1-Acyl-sn-glycerol 3-phosphate => Phosphatidate. Phosphatidate + CoA <=> 1-Acyl-sn-glycerol 3-phosphate + Acyl-CoA (R02241, EC 2.3.1.51). Catalysed by 1-acyl-sn-glycerol-3-phosphate acyltransferase: Celly_1421, Celly_1601.
Glycerol => sn-Glycerol 3-phosphate. ATP + Glycerol <=> ADP + sn-Glycerol 3-phosphate (R00847, EC 2.7.1.30). Catalysed by glycerol kinase: Celly_0791.
D-Glyceraldehyde <=> D-Glycerate. D-Glyceraldehyde + NAD+ + H2O <=> D-Glycerate + NADH + H+ (R01752, EC 1.2.1.3). Catalysed by aldehyde dehydrogenase (NAD+): Celly_1595.
D-Glycerate => 2-Phospho-D-glycerate. D-Glycerate + ATP <=> 2-Phospho-D-glycerate + ADP (R08572, EC 2.7.1.165). Catalysed by glycerate 2-kinase: Celly_0700.
